A KEGG organism pathway
Organism: Francisella orientalis LADL 07-285A (Prokaryotes > Bacteria > other Gammaproteobacteria > Francisella)
Derived from the reference map by orthology, which does not show that the pathway is active here.

Reaction sequence 1 (genes listed for only part of it)
Step 1: GTP => 2,5-Diamino-6-(5-phospho-D-ribosylamino)pyrimidin-4(3H)-one. GTP + 4 H2O <=> Formate + 2,5-Diamino-6-(5-phospho-D-ribosylamino)pyrimidin-4(3H)-one + 2 Orthophosphate (R00425, EC 3.5.4.25). Catalysed by 3,4-dihydroxy 2-butanone 4-phosphate synthase / GTP cyclohydrolase II: M973_00840.
Step 2: 2,5-Diamino-6-(5-phospho-D-ribosylamino)pyrimidin-4(3H)-one => 5-Amino-6-(5'-phosphoribosylamino)uracil. 2,5-Diamino-6-(5-phospho-D-ribosylamino)pyrimidin-4(3H)-one + H2O <=> 5-Amino-6-(5'-phosphoribosylamino)uracil + Ammonia (R03459, EC 3.5.4.26). Catalysed by diaminohydroxyphosphoribosylaminopyrimidine deaminase / 5-amino-6-(5-phosphoribosylamino)uracil reductase: M973_00850.
Step 3: 5-Amino-6-(5'-phosphoribosylamino)uracil => 5-Amino-6-(5'-phospho-D-ribitylamino)uracil. 5-Amino-6-(5'-phospho-D-ribitylamino)uracil + NADP+ <=> 5-Amino-6-(5'-phosphoribosylamino)uracil + NADPH + H+ (R03458, EC 1.1.1.193). Catalysed by diaminohydroxyphosphoribosylaminopyrimidine deaminase / 5-amino-6-(5-phosphoribosylamino)uracil reductase: M973_00850.
Step 4: 5-Amino-6-(5'-phospho-D-ribitylamino)uracil => 5-Amino-6-(1-D-ribitylamino)uracil. Reaction R07280. No gene is listed for this step.
Step 5: New starting compound: D-Ribulose 5-phosphate => L-3,4-Dihydroxybutan-2-one 4-phosphate. D-Ribulose 5-phosphate <=> L-3,4-Dihydroxybutan-2-one 4-phosphate + Formate (R07281, EC 4.1.99.12). Catalysed by 3,4-dihydroxy 2-butanone 4-phosphate synthase / GTP cyclohydrolase II: M973_00840.
Step 6: 5-Amino-6-(1-D-ribitylamino)uracil + L-3,4-Dihydroxybutan-2-one 4-phosphate => 6,7-Dimethyl-8-(D-ribityl)lumazine. 5-Amino-6-(1-D-ribitylamino)uracil + L-3,4-Dihydroxybutan-2-one 4-phosphate <=> 6,7-Dimethyl-8-(D-ribityl)lumazine + 2 H2O + Orthophosphate (R04457, EC 2.5.1.78). Catalysed by 6,7-dimethyl-8-ribityllumazine synthase: M973_00835.
Step 7: 6,7-Dimethyl-8-(D-ribityl)lumazine => Riboflavin. 2 6,7-Dimethyl-8-(D-ribityl)lumazine <=> Riboflavin + 5-Amino-6-(1-D-ribitylamino)uracil (R00066, EC 2.5.1.9). Catalysed by riboflavin synthase: M973_00845.
Step 8: Riboflavin => FMN. ATP + Riboflavin <=> ADP + FMN (R00549, EC 2.7.1.26). Catalysed by riboflavin kinase / FMN adenylyltransferase: M973_02655.
Step 9: FMN => FAD. ATP + FMN <=> Diphosphate + FAD (R00161, EC 2.7.7.2). Catalysed by riboflavin kinase / FMN adenylyltransferase: M973_02655.

Further reactions
  FMN => Riboflavin. FMN + H2O <=> Riboflavin + Orthophosphate (R00548, EC 3.1.3.2). Catalysed by acid phosphatase (class A): M973_01125, M973_07145.
  Prenol => Dimethylallyl phosphate. Prenol + ATP <=> Dimethylallyl phosphate + ADP (R12897, EC 2.7.1.-). Catalysed by hydroxyethylthiazole kinase: M973_02320.

Compounds on the reference map, across all species
FAD; GTP; FMN; D-Ribulose 5-phosphate; Dimethylallyl diphosphate; Riboflavin; Ribitol; Reduced riboflavin; 5-Amino-6-(5'-phosphoribosylamino)uracil; 2,5-Diamino-6-(5-phospho-D-ribosylamino)pyrimidin-4(3H)-one; FADH2; Prenol; Lumichrome; Reduced FMN; Dimethylbenzimidazole; 6,7-Dimethyl-8-(D-ribityl)lumazine; 5-Amino-6-(5'-phospho-D-ribitylamino)uracil; 5-Amino-6-(1-D-ribitylamino)uracil; 7-Hydroxy-6-methyl-8-ribityllumazine; L-3,4-Dihydroxybutan-2-one 4-phosphate; 2-Amino-5-formylamino-6-(5-phospho-D-ribosylamino)pyrimidin-4(3H)-one; 2,5-Diamino-6-(5-phospho-D-ribitylamino)pyrimidin-4(3H)-one; Dimethylallyl phosphate; Prenylated FMNH2

Name of this pathway: Riboflavin metabolism - Francisella orientalis LADL 07-285A
KEGG pathway fnl00740
Class: Metabolism > Metabolism of cofactors and vitamins

Related pathways
  Pentose phosphate pathway; Pentose and glucuronate interconversions; Purine metabolism; Porphyrin metabolism; Terpenoid backbone biosynthesis
